# De Novo Triacylglycerol Biosynthesis TG(22:1(13Z)/18:2(9Z,12Z)/22:5(4Z,7Z,10Z,13Z,16Z)) (PW157807)

Organism: Bos taurus
Category: Metabolic
Propagated by homology from PW024491

## Description
A triglyceride (TG, triacylglycerol, TAG, or triacylglyceride) is an ester derived from glycerol and three fatty acids. Triglycerides are the main constituents of body fat in humans and other animals, as well as vegetable fat. They are also present in the blood to enable the bidirectional transference of adipose fat and blood glucose from the liver, and are a major component of human skin oils. (Wikipedia) De novo biosynthesis of triglycerides is also known as the phosphatidic acid pathway, and it is mainly associated with the liver and adipose tissue. All membrane-localized enzymes are coloured dark green in the image. First, dihydroxyacetone phosphate (or glycerone phosphate) from glycolysis is used by the cytosolic enzyme glycerol-3-phosphate dehydrogenase [NAD(+)] to synthesize sn-glycerol 3-phosphate. Second, the mitochondrial outer membrane enzyme glycerol-3-phosphate acyltransferase esterifies an acyl-group to the sn-1 position of sn-glycerol 3-phosphate to form 1-acyl-sn-glycerol 3-phosphate (lysophosphatidic acid or LPA). The next three steps are localized to the endoplasmic reticulum membrane. The enzyme 1-acyl-sn-glycerol-3-phosphate acyltransferase converts LPA into phosphatidic acid (1,2-diacyl-sn-glycerol 3-phosphate) by esterifying an acyl-group to the sn-2 position of the glycerol backbone. Next, magnesium-dependent phosphatidate phosphatase catalyzes the conversion of phosphatidic acid into diacylglycerol. Last, the enzyme diacylglycerol O-acyltransferase synthesizes triacylglycerol from diacylglycerol and a fatty acyl-CoA.

## Reactions among these elements
1. Dihydroxyacetone phosphate + NADH => Glycerol 3-phosphate + NAD; catalysed by Glycerol-3-phosphate dehydrogenase [NAD(+)], cytoplasmic (GPD1)
2. Erucoyl-CoA + Glycerol 3-phosphate => Coenzyme A + LysoPA(22:1(13Z)/0:0); catalysed by Glycerol-3-phosphate acyltransferase (GNPAT)
3. LysoPA(22:1(13Z)/0:0) + Linoleoyl-CoA => Coenzyme A + PA(22:1(13Z)/18:2(9Z,12Z)); catalysed by 1-Acyl-sn-glycerol-3-phosphate acyltransferase
4. PA(22:1(13Z)/18:2(9Z,12Z)) + Water => DG(22:1(13Z)/18:2(9Z,12Z)/0:0) + Phosphate; catalysed by Phosphatidate phosphatase
5. DG(22:1(13Z)/18:2(9Z,12Z)/0:0) + Osbondoyl-CoA => TG(22:1(13Z)/18:2(9Z,12Z)/22:5(4Z,7Z,10Z,13Z,16Z)) + Coenzyme A; catalysed by Diacylglycerol O-acyltransferase

## Proteins
Glycerol-3-phosphate dehydrogenase [NAD(+)], cytoplasmic (GPD1, Q5EA88)

## Metabolites
Coenzyme A; DG(22:1(13Z)/18:2(9Z,12Z)/0:0); Dihydroxyacetone phosphate; Erucoyl-CoA; Glycerol 3-phosphate; Hydrogen Ion; Linoleoyl-CoA; LysoPA(22:1(13Z)/0:0); NAD; NADH; Osbondoyl-CoA; PA(22:1(13Z)/18:2(9Z,12Z)); Phosphate; TG(22:1(13Z)/18:2(9Z,12Z)/22:5(4Z,7Z,10Z,13Z,16Z)); Water